A KEGG organism pathway
Organism: Enterococcus faecalis V583 (Prokaryotes > Bacteria > Bacilli > Enterococcus)
Derived from the reference map by orthology, which does not show that the pathway is active here.

Reaction sequence 1:
1) alpha-D-Glucose => alpha-D-Glucose 6-phosphate. ATP + alpha-D-Glucose <=> ADP + alpha-D-Glucose 6-phosphate (R01786, EC 2.7.1.2). Catalysed by glucokinase: glcK (EF2788).
2) alpha-D-Glucose 6-phosphate <=> D-Fructose 6-phosphate (R13199, EC 5.3.1.9). Catalysed by glucose-6-phosphate isomerase: pgi (EF1416).
3) D-Fructose 6-phosphate => D-Fructose 1,6-bisphosphate. ATP + D-Fructose 6-phosphate <=> ADP + D-Fructose 1,6-bisphosphate (R00756, EC 2.7.1.11). Catalysed by 6-phosphofructokinase 1: pfk (EF1045).
4) D-Fructose 1,6-bisphosphate <=> Glycerone phosphate + D-Glyceraldehyde 3-phosphate (R01068, EC 4.1.2.13). Catalysed by fructose-bisphosphate aldolase, class II: fba (EF1167).
5) Glycerone phosphate <=> D-Glyceraldehyde 3-phosphate. D-Glyceraldehyde 3-phosphate <=> Glycerone phosphate (R01015, EC 5.3.1.1). Catalysed by triosephosphate isomerase (TIM): tpiA (EF1962).
6) D-Glyceraldehyde 3-phosphate <=> 3-Phospho-D-glyceroyl phosphate. D-Glyceraldehyde 3-phosphate + Orthophosphate + NAD+ <=> 3-Phospho-D-glyceroyl phosphate + NADH + H+ (R01061, EC 1.2.1.12). Catalysed by glyceraldehyde 3-phosphate dehydrogenase (phosphorylating): gap-1 (EF1526), gap-2 (EF1964).
7) 3-Phospho-D-glyceroyl phosphate <=> 3-Phospho-D-glycerate. ATP + 3-Phospho-D-glycerate <=> ADP + 3-Phospho-D-glyceroyl phosphate (R01512, EC 2.7.2.3). Catalysed by phosphoglycerate kinase: pgk (EF1963).
8) 3-Phospho-D-glycerate <=> 2-Phospho-D-glycerate. 2-Phospho-D-glycerate <=> 3-Phospho-D-glycerate (R01518, EC 5.4.2.11). Catalysed by 2,3-bisphosphoglycerate-dependent phosphoglycerate mutase: gpm (EF0195).
9) 2-Phospho-D-glycerate <=> Phosphoenolpyruvate. 2-Phospho-D-glycerate <=> Phosphoenolpyruvate + H2O (R00658, EC 4.2.1.11). Catalysed by enolase 1/2/3: eno (EF1961).
10) Phosphoenolpyruvate => Pyruvate. ATP + Pyruvate <=> ADP + Phosphoenolpyruvate (R00200, EC 2.7.1.40). Catalysed by pyruvate kinase: pyk (EF1046).

Reaction sequence 2:
1) beta-D-Glucose 6-phosphate => D-Glucono-1,5-lactone 6-phosphate. beta-D-Glucose 6-phosphate + NADP+ <=> D-Glucono-1,5-lactone 6-phosphate + NADPH + H+ (R02736, EC 1.1.1.363, 1.1.1.49). Catalysed by glucose-6-phosphate 1-dehydrogenase: zwf (EF1004). Alternatively: beta-D-Glucose 6-phosphate + NAD+ <=> D-Glucono-1,5-lactone 6-phosphate + NADH + H+ (R10907, EC 1.1.1.363). Catalysed by glucose-6-phosphate 1-dehydrogenase: zwf.
2) D-Glucono-1,5-lactone 6-phosphate => 6-Phospho-D-gluconate. D-Glucono-1,5-lactone 6-phosphate + H2O <=> 6-Phospho-D-gluconate (R02035, EC 3.1.1.31). Catalysed by 6-phosphogluconolactonase: EF1918.
3) 6-Phospho-D-gluconate => D-Ribulose 5-phosphate. 6-Phospho-D-gluconate + NADP+ <=> D-Ribulose 5-phosphate + CO2 + NADPH + H+ (R01528, EC 1.1.1.44). Catalysed by 6-phosphogluconate dehydrogenase: gnd (EF1049), EF3142. Alternatively: 6-Phospho-D-gluconate + NAD+ <=> D-Ribulose 5-phosphate + CO2 + NADH + H+ (R10221, EC 1.1.1.343). Catalysed by 6-phosphogluconate dehydrogenase: gnd, EF3142.

Reaction sequence 3:
1) Pyruvate + Thiamin diphosphate => 2-(alpha-Hydroxyethyl)thiamine diphosphate. Pyruvate + Thiamin diphosphate <=> 2-(alpha-Hydroxyethyl)thiamine diphosphate + CO2 (R00014, EC 1.2.4.1). Catalysed by pyruvate dehydrogenase E1 component subunit alpha: pdhA (EF1353); pyruvate dehydrogenase E1 component subunit beta: pdhB (EF1354).
2) 2-(alpha-Hydroxyethyl)thiamine diphosphate + Enzyme N6-(lipoyl)lysine <=> [Dihydrolipoyllysine-residue acetyltransferase] S-acetyldihydrolipoyllysine + Thiamin diphosphate (R03270, EC 1.2.4.1). Catalysed by pyruvate dehydrogenase E1 component subunit alpha: pdhA; pyruvate dehydrogenase E1 component subunit beta: pdhB.
3) [Dihydrolipoyllysine-residue acetyltransferase] S-acetyldihydrolipoyllysine => Acetyl-CoA + Enzyme N6-(dihydrolipoyl)lysine. Acetyl-CoA + Enzyme N6-(dihydrolipoyl)lysine <=> CoA + [Dihydrolipoyllysine-residue acetyltransferase] S-acetyldihydrolipoyllysine (R02569, EC 2.3.1.12). Catalysed by pyruvate dehydrogenase E2 component (dihydrolipoyllysine-residue acetyltransferase): aceF (EF1355).
* Alternative to steps 1-3: Pyruvate => Acetyl-CoA. Pyruvate + CoA + NAD+ <=> Acetyl-CoA + CO2 + NADH + H+ (R00209, EC 1.2.1.104). Catalysed by pyruvate dehydrogenase E1 component subunit alpha: pdhA; pyruvate dehydrogenase E1 component subunit beta: pdhB; dihydrolipoyl dehydrogenase: lpdA (EF1356), bkdD (EF1661); pyruvate dehydrogenase E2 component (dihydrolipoyllysine-residue acetyltransferase): aceF. Alternatively: 2 Reduced ferredoxin + Acetyl-CoA + CO2 + 2 H+ <=> 2 Oxidized ferredoxin + Pyruvate + CoA (R01196, EC 1.2.7.1). Catalysed by pyruvate-ferredoxin/flavodoxin oxidoreductase: EF2158, EF2559. Alternatively: Pyruvate + CoA + Oxidized flavodoxin <=> Acetyl-CoA + CO2 + Reduced flavodoxin (R10866, EC 1.2.8.1). Catalysed by pyruvate-ferredoxin/flavodoxin oxidoreductase: EF2158, EF2559.
4) Enzyme N6-(dihydrolipoyl)lysine => Enzyme N6-(lipoyl)lysine. Enzyme N6-(dihydrolipoyl)lysine + NAD+ <=> Enzyme N6-(lipoyl)lysine + NADH + H+ (R07618, EC 1.8.1.4). Catalysed by dihydrolipoyl dehydrogenase: lpdA, bkdD.

Reaction sequence 4:
1) L-Serine => O-Acetyl-L-serine. L-Serine + Acetyl-CoA <=> O-Acetyl-L-serine + CoA (R00586, EC 2.3.1.30). Catalysed by serine O-acetyltransferase: cysE (EF0044).
2) O-Acetyl-L-serine + Hydrogen sulfide => L-Cysteine. O-Acetyl-L-serine + Hydrogen sulfide <=> L-Cysteine + Acetate (R00897, EC 2.5.1.47). Catalysed by cysteine synthase: EF0289, cysK (EF1584).

Reaction sequence 5:
1) Acetyl-CoA <=> Acetyl phosphate. Acetyl-CoA + Orthophosphate <=> CoA + Acetyl phosphate (R00230, EC 2.3.1.8). Catalysed by phosphate acetyltransferase: pta (EF0949).
2) Acetyl phosphate <=> Acetate. ATP + Acetate <=> ADP + Acetyl phosphate (R00315, EC 2.7.2.1). Catalysed by acetate kinase: ackA (EF1983).

Reaction sequence 6 (genes listed for only part of it):
1) beta-D-Glucose 6-phosphate => D-Glucono-1,5-lactone 6-phosphate. Reaction R02736 (zwf), as in step 1 of reaction sequence 2. Alternatively: Reaction R10907 (zwf), as in step 1 of reaction sequence 2.
2) D-Glucono-1,5-lactone 6-phosphate => 6-Phospho-D-gluconate. Reaction R02035 (EF1918), as in step 2 of reaction sequence 2.
3) 6-Phospho-D-gluconate => D-Ribulose 5-phosphate. Reaction R01528 (gnd, EF3142), as in step 3 of reaction sequence 2. Alternatively: Reaction R10221 (gnd, EF3142), as in step 3 of reaction sequence 2.
4) D-Ribulose 5-phosphate <=> D-Xylulose 5-phosphate (R01529, EC 5.1.3.1). Catalysed by ribulose-phosphate 3-epimerase: rpe (EF3118).
5) From the product of step 3: D-Ribulose 5-phosphate <=> D-Ribose 5-phosphate. D-Ribose 5-phosphate <=> D-Ribulose 5-phosphate (R01056, EC 5.3.1.6). Catalysed by ribose 5-phosphate isomerase A: rpiA (EF0197).
6) D-Ribose 5-phosphate + D-Xylulose 5-phosphate <=> Sedoheptulose 7-phosphate + D-Glyceraldehyde 3-phosphate. Reaction R01641. No gene is listed for this step.
7) Sedoheptulose 7-phosphate + D-Glyceraldehyde 3-phosphate <=> D-Erythrose 4-phosphate + D-Fructose 6-phosphate. Reaction R08575. No gene is listed for this step.
8) D-Erythrose 4-phosphate + D-Xylulose 5-phosphate <=> D-Fructose 6-phosphate + D-Glyceraldehyde 3-phosphate. Reaction R01067. No gene is listed for this step.
9) D-Fructose 6-phosphate <=> alpha-D-Glucose 6-phosphate. Reaction R13199 (pgi), as in step 2 of reaction sequence 1.
10) alpha-D-Glucose 6-phosphate <=> beta-D-Glucose 6-phosphate (R02739, EC 5.3.1.9). Catalysed by glucose-6-phosphate isomerase: pgi.

Reaction sequence 7 (genes listed for only part of it):
1) D-Gluconic acid => 2-Dehydro-3-deoxy-D-gluconate. Reaction R01538. No gene is listed for this step.
2) 2-Dehydro-3-deoxy-D-gluconate => 2-Dehydro-3-deoxy-6-phospho-D-gluconate. ATP + 2-Dehydro-3-deoxy-D-gluconate <=> ADP + 2-Dehydro-3-deoxy-6-phospho-D-gluconate (R01541, EC 2.7.1.45). Catalysed by 2-dehydro-3-deoxygluconokinase: EF0424, EF0840, EF2265.
3) 2-Dehydro-3-deoxy-6-phospho-D-gluconate <=> D-Glyceraldehyde 3-phosphate + Pyruvate (R05605, EC 4.1.2.14). Catalysed by 2-dehydro-3-deoxyphosphogluconate aldolase / (4S)-4-hydroxy-2-oxoglutarate aldolase: eda-1 (EF0423), EF2266, eda-2 (EF3134).
4) D-Glyceraldehyde 3-phosphate <=> 3-Phospho-D-glyceroyl phosphate. Reaction R01061 (gap-1, gap-2), as in step 6 of reaction sequence 1.
5) 3-Phospho-D-glyceroyl phosphate <=> 3-Phospho-D-glycerate. Reaction R01512 (pgk), as in step 7 of reaction sequence 1.

Further reactions:
* Acetyl-CoA => Malonyl-CoA. ATP + Acetyl-CoA + HCO3- <=> ADP + Orthophosphate + Malonyl-CoA (R00742, EC 6.4.1.2). Catalysed by acetyl-CoA carboxylase, biotin carboxylase subunit: accC (EF2877); acetyl-CoA carboxylase carboxyl transferase subunit alpha: accA (EF2875); acetyl-CoA carboxylase carboxyl transferase subunit beta: accD (EF2876); acetyl-CoA carboxylase biotin carboxyl carrier protein: accB (EF2879).
* D-Erythrose 4-phosphate + Glycerone phosphate => Sedoheptulose 1,7-bisphosphate. Sedoheptulose 1,7-bisphosphate <=> Glycerone phosphate + D-Erythrose 4-phosphate (R01829, EC 4.1.2.13). Catalysed by fructose-bisphosphate aldolase, class II: fba.
* Pyruvate => Phosphoenolpyruvate. ATP + Pyruvate + Orthophosphate <=> AMP + Phosphoenolpyruvate + Diphosphate (R00206, EC 2.7.9.1). Catalysed by pyruvate, orthophosphate dikinase: ppdK (EF1024).
* Pyruvate => Oxaloacetate. ATP + Pyruvate + HCO3- <=> ADP + Orthophosphate + Oxaloacetate (R00344, EC 6.4.1.1). Catalysed by pyruvate carboxylase: pycA (EF2456).
* Hydrogen peroxide => Oxygen. 2 Hydrogen peroxide <=> Oxygen + 2 H2O (R00009, EC 1.11.1.6). Catalysed by catalase: katA (EF1597).
* Glycine => L-Serine. 5,10-Methylenetetrahydrofolate + Glycine + H2O <=> Tetrahydrofolate + L-Serine (R00945, EC 2.1.2.1). Catalysed by glycine hydroxymethyltransferase: glyA (EF2550).
* Glycine => Ammonia. Glycine + Tetrahydrofolate + NAD+ <=> 5,10-Methylenetetrahydrofolate + Ammonia + CO2 + NADH + H+ (R01221, EC 1.4.1.27). Catalysed by dihydrolipoyl dehydrogenase: lpdA, bkdD; glycine cleavage system H protein: EF2500.
* (S)-Malate <=> Pyruvate. (S)-Malate + NAD+ <=> Pyruvate + CO2 + NADH + H+ (R00214, EC 1.1.1.38). Catalysed by malate dehydrogenase (oxaloacetate-decarboxylating): EF1206, EF3316.
* Formate + Tetrahydrofolate => 10-Formyltetrahydrofolate. Tetrahydrofolate + Formate + ATP <=> ADP + Orthophosphate + 10-Formyltetrahydrofolate (R00943, EC 6.3.4.3). Catalysed by formate--tetrahydrofolate ligase: fhs (EF1725).
* 10-Formyltetrahydrofolate => 5,10-Methenyltetrahydrofolate. 5,10-Methenyltetrahydrofolate + H2O <=> 10-Formyltetrahydrofolate + H+ (R01655, EC 3.5.4.9). Catalysed by methylenetetrahydrofolate dehydrogenase (NADP+) / methenyltetrahydrofolate cyclohydrolase: folD (EF0978).
* 5,10-Methenyltetrahydrofolate => 5,10-Methylenetetrahydrofolate. 5,10-Methylenetetrahydrofolate + NADP+ <=> 5,10-Methenyltetrahydrofolate + NADPH (R01220, EC 1.5.1.5). Catalysed by methylenetetrahydrofolate dehydrogenase (NADP+) / methenyltetrahydrofolate cyclohydrolase: folD.
* Dihydrolipoylprotein => Lipoylprotein. Dihydrolipoylprotein + NAD+ <=> Lipoylprotein + NADH + H+ (R03815, EC 1.8.1.4). Catalysed by dihydrolipoyl dehydrogenase: lpdA, bkdD.
* D-Ribose 5-phosphate <=> 5-Phospho-alpha-D-ribose 1-diphosphate. ATP + D-Ribose 5-phosphate <=> AMP + 5-Phospho-alpha-D-ribose 1-diphosphate (R01049, EC 2.7.6.1). Catalysed by ribose-phosphate pyrophosphokinase: prsA-1 (EF2073), prsA-2 (EF3163).
* 2-Oxoglutarate => Succinyl-CoA. 2-Oxoglutarate + CoA + NAD+ <=> Succinyl-CoA + CO2 + NADH + H+ (R08549, EC 1.2.1.105). Catalysed by dihydrolipoyl dehydrogenase: lpdA, bkdD.
* alpha-D-Glucose 6-phosphate <=> beta-D-Fructose 6-phosphate (R02740, EC 5.3.1.9). Catalysed by glucose-6-phosphate isomerase: pgi.
* L-Serine => Ammonia + Pyruvate. L-Serine <=> Pyruvate + Ammonia (R00220, EC 4.3.1.17). Catalysed by L-serine dehydratase: sdhB-1 (EF0098), sdhA-1 (EF0099), sdhB-2 (EF2721), sdhA-2 (EF2722).
* Ammonia => Carbamoyl phosphate. ATP + Ammonia + HCO3- <=> ADP + Carbamoyl phosphate + H2O (R00150, EC 2.7.2.2). Catalysed by carbamate kinase: arcC-1 (EF0106), arcC-2 (EF0386), arcC-3 (EF0735), arcC-4 (EF2575).
* D-Gluconic acid => 6-Phospho-D-gluconate. ATP + D-Gluconic acid <=> ADP + 6-Phospho-D-gluconate (R01737, EC 2.7.1.12). Catalysed by gluconokinase: EF3235.
* Links beta-D-Glucose and D-Glucono-1,5-lactone. beta-D-Glucose + NAD+ <=> D-Glucono-1,5-lactone + NADH + H+ (R01520, EC 1.1.1.47). Catalysed by glucose 1-dehydrogenase: gdh (EF2382).
* Links beta-D-Glucose and D-Glucono-1,5-lactone. beta-D-Glucose + NADP+ <=> D-Glucono-1,5-lactone + NADPH + H+ (R01521, EC 1.1.1.47). Catalysed by glucose 1-dehydrogenase: gdh.

This pathway is Carbon metabolism - Enterococcus faecalis V583.
KEGG pathway efa01200
Class: Pathway map

Modules complete in this genome:
* Cysteine biosynthesis, serine => cysteine (M00021)
* Glycolysis, core module involving three-carbon compounds (M00002)
* PRPP biosynthesis, ribose-5P => PRPP (M00005)
* Pentose phosphate pathway, oxidative phase, glucose-6P => ribulose-5P (M00006)
* Glycolysis (Embden-Meyerhof pathway), glucose => pyruvate (M00001)
* Phosphate acetyltransferase-acetate kinase pathway, acetyl-CoA => acetate (M00579)
* Pyruvate oxidation, pyruvate => acetyl-CoA (M00307)
